252583.6 (emmamglass/ProbioticsAndWomensHealth): Glycerolipid metabolism
Organism: Vibrio ezurae
8 reactions and 10 genes.
The model file names no subsystems; reactions are grouped by the subsystem or pathway that their identifiers have in BiGG, VMH, KEGG or MetaCyc, so a group may be only a fragment of its pathway.
Identifiers like six:BSY16_4005 are KEGG genes, often of other species, which seem to stand in for this genome's matching genes.

1. Triacylglycerol acylhydrolase (rxn15315_c), EC 3.1.1.3
   Triglyceride + H2O <=> 1,2-Diacyl-sn-glycerol + Fatty acid + H+  (cytosol)
   Genes: six:BSY16_4005 or gag:Glaag_3136

2. Phosphatidylglycerol:Membrane-Derived-Oligosaccharide-D-Glucose Glycerophosphotransferase (rxn06850_c), EC 2.7.8.20
   Diglucosyl-diacylglycerol + Phosphatidylglycerol <=> Glycerophosphoglycoglycerolipid + 1,2-Diacyl-sn-glycerol  (cytosol)
   Genes: metl:U737_18120

3. Diacylglycerol Acylhydrolase (rxn15536_c), EC 3.1.1.3, 3.1.1.79
   1,2-Diacyl-sn-glycerol + H2O <=> Carboxylic acid + Glyceride + H+  (cytosol)
   Genes: six:BSY16_4005 or gag:Glaag_3136

4. Monoacylglycerol Acylhydrolase (rxn15667_c), EC 3.1.1.23, 3.1.1.79
   H2O + Glyceride <=> Carboxylic acid + H+ + Glycerol  (cytosol)
   Genes: alm:AO498_13505 or dmg:GY50_0181

5. ATP:glycerol 3-phosphotransferase (rxn00615_c), EC 2.7.1.30
   ATP + Glycerol <=> ADP + H+ + Glycerol-3-phosphate  (cytosol)
   Genes: vbr:A6E01_16765

6. UDPglucose:1,2-diacylglycerol 3-D-glucosyltransferase (rxn06219_c), EC 2.4.1.157, 2.4.1.336
   UDP-glucose + 1,2-Diacyl-sn-glycerol <=> Glcbeta1->3acyl2Gro + UDP  (cytosol)
   Genes: mbf:BHV42_03375

7. ATP:1,2-diacylglycerol 3-phosphotransferase (rxn06139_c), EC 2.7.1.107
   ATP + 1,2-Diacyl-sn-glycerol <=> ADP + H+ + 1,2-diacyl-sn-glycerol 3-phosphate  (cytosol)
   Genes: vbr:A6E01_12600 or apr:Apre_0330

8. D-Glyceraldehyde:Nad+ Oxidoreductase (rxn32139_c), EC 1.2.1.3
   H2O + NAD + D-Glyceraldehyde => NADH + 2 H+ + Glycerate  (cytosol)
   Genes: bxe:Bxe_A0172

Genes: vbr:A6E01_16765, six:BSY16_4005, gag:Glaag_3136, mbf:BHV42_03375, vbr:A6E01_12600, apr:Apre_0330, alm:AO498_13505, dmg:GY50_0181, metl:U737_18120, bxe:Bxe_A0172